One subsystem of Nostoc-punctiforme (paromita98/RECONSTRUCTION-OF-GENOME-SCALE-METABOLIC-MODEL), a genome-scale metabolic model of Nostoc punctiforme: 3 reactions and 2 genes.

reaction | equation | compartment | EC | gene rule | PMID
4-Guanidinobutanal:NAD+ 1-oxidoreductase | H2O + NAD + 4-Guanidinobutanal <-> 2 H+ + NADH + 4-Guanidinobutanoate | cytosol | 1.2.1.54 | NC_010628_1_1438406_1439881 | -
4-Guanidinobutanoate amidinohydrolase | H2O + 4-Guanidinobutanoate -> Urea + GABA | cytosol | 3.5.3.7 | - | -
L-arginine:pyruvate aminotransferase | Pyruvate + L-Arginine <-> L-Alanine + 2-Oxo-5-guanidinopentanoate | cytosol | 2.6.1.84 | NC_010628_1_241149_239992 | -

Genes: NC_010628_1_1438406_1439881, NC_010628_1_241149_239992

Subsystem: L-arginine degradation IX (arginine:pyruvate transaminase pathway)